Model Exported from COBRA Toolbox (emilpaulitz/PCM): Water-water cycle (part 28 of 47)
Organism: an organism or community that the file does not name
1231 reactions and 67 genes.

780. photosystem II (PSII_h_EXP_510), EC 1.10.3.9
   2 H2O, water [chloroplast] + 4 H+, proton [chloroplast] + 4 Photon [chloroplast] + 2 Plastoquinone-9 [chloroplast] + 0.0101535 prot_G00236 [chloroplast] + 0.00851752 prot_G00247 [chloroplast] + 0.0043989 prot_G00294 [chloroplast] + 0.00585607 prot_G00357 [chloroplast] + 0.00411388 prot_G00602 [chloroplast] + 0.00354605 prot_G00645 [chloroplast] + 0.00334461 prot_G00899 [chloroplast] + 0.0105954 prot_G00948 [chloroplast] + 0.00721216 prot_G00996 [chloroplast] + 0.0033811 prot_G01591 [chloroplast] + 0.0118793 prot_G01693 [chloroplast] + 0.0170967 prot_G01712 [chloroplast] + 0.0266649 prot_G01722 [chloroplast] + 0.0144323 prot_P56761 [chloroplast] + 0.00342562 prot_P56779 [chloroplast] + 0.00150243 prot_P56781 [chloroplast] + 0.0025454 prot_P56782 [chloroplast] + 0.00239724 prot_P56790 [chloroplast] + 0.00163125 prot_P60129 [chloroplast] + 0.00139477 prot_P61839 [chloroplast] + 0.00161446 prot_P62095 [chloroplast] + 0.00152104 prot_P62100 [chloroplast] + 0.00138054 prot_P62109 [chloroplast] + 0.00172321 prot_P62113 [chloroplast] -> O2, oxygen [chloroplast] + 4 H+, proton [thylakoidLumen] + 2 Plastoquinol-9 [chloroplast]
   Genes: ATSah_0_CG10620 and ATSah_0_CG10880 and ATSah_0_CG10990 and ATSah_0_CG11420 and ATSah_0_1G15510 and ATSah_0_1G42560 and ATSah_0_1G60130 and ATSah_0_1G70900 and ATSah_0_2G15380 and ATSah_0_2G30860 and ATSah_0_3G30240 and ATSah_0_3G46130 and ATSah_0_4G29200 and AtCg00070 and AtCg00080 and AtCg00220 and AtCg00270 and AtCg00300 and AtCg00550 and AtCg00560 and AtCg00570 and AtCg00580 and AtCg00690 and AtCg00700
   KEGG R09503; MetaNetX MNXR112923

781. photosystem II (PSII_h_EXP_511), EC 1.10.3.9
   2 H2O, water [chloroplast] + 4 H+, proton [chloroplast] + 4 Photon [chloroplast] + 2 Plastoquinone-9 [chloroplast] + 0.0101535 prot_G00236 [chloroplast] + 0.00851752 prot_G00247 [chloroplast] + 0.0043989 prot_G00294 [chloroplast] + 0.00585607 prot_G00357 [chloroplast] + 0.00411388 prot_G00602 [chloroplast] + 0.00354605 prot_G00645 [chloroplast] + 0.00334461 prot_G00899 [chloroplast] + 0.0105954 prot_G00948 [chloroplast] + 0.00721216 prot_G00996 [chloroplast] + 0.0033811 prot_G01591 [chloroplast] + 0.0170967 prot_G01606 [chloroplast] + 0.0118793 prot_G01719 [chloroplast] + 0.0266649 prot_G01748 [chloroplast] + 0.0144323 prot_P56761 [chloroplast] + 0.00342562 prot_P56779 [chloroplast] + 0.00150243 prot_P56781 [chloroplast] + 0.0025454 prot_P56782 [chloroplast] + 0.00239724 prot_P56790 [chloroplast] + 0.00163125 prot_P60129 [chloroplast] + 0.00139477 prot_P61839 [chloroplast] + 0.00161446 prot_P62095 [chloroplast] + 0.00152104 prot_P62100 [chloroplast] + 0.00138054 prot_P62109 [chloroplast] + 0.00172321 prot_P62113 [chloroplast] -> O2, oxygen [chloroplast] + 4 H+, proton [thylakoidLumen] + 2 Plastoquinol-9 [chloroplast]
   Genes: ATSah_0_CG10210 and ATSah_0_CG10990 and ATSah_0_CG11090 and ATSah_0_CG11620 and ATSah_0_1G15510 and ATSah_0_1G42560 and ATSah_0_1G60130 and ATSah_0_1G70900 and ATSah_0_2G15380 and ATSah_0_2G30860 and ATSah_0_3G30240 and ATSah_0_3G46130 and ATSah_0_4G29200 and AtCg00070 and AtCg00080 and AtCg00220 and AtCg00270 and AtCg00300 and AtCg00550 and AtCg00560 and AtCg00570 and AtCg00580 and AtCg00690 and AtCg00700
   KEGG R09503; MetaNetX MNXR112923

782. photosystem II (PSII_h_EXP_512), EC 1.10.3.9
   2 H2O, water [chloroplast] + 4 H+, proton [chloroplast] + 4 Photon [chloroplast] + 2 Plastoquinone-9 [chloroplast] + 0.0101535 prot_G00236 [chloroplast] + 0.00851752 prot_G00247 [chloroplast] + 0.0043989 prot_G00294 [chloroplast] + 0.00585607 prot_G00357 [chloroplast] + 0.00411388 prot_G00602 [chloroplast] + 0.00354605 prot_G00645 [chloroplast] + 0.00334461 prot_G00899 [chloroplast] + 0.0105954 prot_G00948 [chloroplast] + 0.00721216 prot_G00996 [chloroplast] + 0.0170967 prot_G01637 [chloroplast] + 0.0033811 prot_G01673 [chloroplast] + 0.0118793 prot_G01719 [chloroplast] + 0.0266649 prot_G01748 [chloroplast] + 0.0144323 prot_P56761 [chloroplast] + 0.00342562 prot_P56779 [chloroplast] + 0.00150243 prot_P56781 [chloroplast] + 0.0025454 prot_P56782 [chloroplast] + 0.00239724 prot_P56790 [chloroplast] + 0.00163125 prot_P60129 [chloroplast] + 0.00139477 prot_P61839 [chloroplast] + 0.00161446 prot_P62095 [chloroplast] + 0.00152104 prot_P62100 [chloroplast] + 0.00138054 prot_P62109 [chloroplast] + 0.00172321 prot_P62113 [chloroplast] -> O2, oxygen [chloroplast] + 4 H+, proton [thylakoidLumen] + 2 Plastoquinol-9 [chloroplast]
   Genes: ATSah_0_CG10210 and ATSah_0_CG10980 and ATSah_0_CG11100 and ATSah_0_CG11620 and ATSah_0_1G15510 and ATSah_0_1G42560 and ATSah_0_1G60130 and ATSah_0_1G70900 and ATSah_0_2G15380 and ATSah_0_2G30860 and ATSah_0_3G30240 and ATSah_0_3G46130 and ATSah_0_4G29200 and AtCg00070 and AtCg00080 and AtCg00220 and AtCg00270 and AtCg00300 and AtCg00550 and AtCg00560 and AtCg00570 and AtCg00580 and AtCg00690 and AtCg00700
   KEGG R09503; MetaNetX MNXR112923

783. photosystem II (PSII_h_EXP_513), EC 1.10.3.9
   2 H2O, water [chloroplast] + 4 H+, proton [chloroplast] + 4 Photon [chloroplast] + 2 Plastoquinone-9 [chloroplast] + 0.0101535 prot_G00236 [chloroplast] + 0.00851752 prot_G00247 [chloroplast] + 0.0043989 prot_G00294 [chloroplast] + 0.00585607 prot_G00357 [chloroplast] + 0.00411388 prot_G00602 [chloroplast] + 0.00354605 prot_G00645 [chloroplast] + 0.00334461 prot_G00899 [chloroplast] + 0.0105954 prot_G00948 [chloroplast] + 0.00721216 prot_G00996 [chloroplast] + 0.0266649 prot_G01579 [chloroplast] + 0.0170967 prot_G01606 [chloroplast] + 0.0118793 prot_G01693 [chloroplast] + 0.0033811 prot_G01701 [chloroplast] + 0.0144323 prot_P56761 [chloroplast] + 0.00342562 prot_P56779 [chloroplast] + 0.00150243 prot_P56781 [chloroplast] + 0.0025454 prot_P56782 [chloroplast] + 0.00239724 prot_P56790 [chloroplast] + 0.00163125 prot_P60129 [chloroplast] + 0.00139477 prot_P61839 [chloroplast] + 0.00161446 prot_P62095 [chloroplast] + 0.00152104 prot_P62100 [chloroplast] + 0.00138054 prot_P62109 [chloroplast] + 0.00172321 prot_P62113 [chloroplast] -> O2, oxygen [chloroplast] + 4 H+, proton [thylakoidLumen] + 2 Plastoquinol-9 [chloroplast]
   Genes: ATSah_0_CG10480 and ATSah_0_CG10890 and ATSah_0_CG11090 and ATSah_0_CG11420 and ATSah_0_1G15510 and ATSah_0_1G42560 and ATSah_0_1G60130 and ATSah_0_1G70900 and ATSah_0_2G15380 and ATSah_0_2G30860 and ATSah_0_3G30240 and ATSah_0_3G46130 and ATSah_0_4G29200 and AtCg00070 and AtCg00080 and AtCg00220 and AtCg00270 and AtCg00300 and AtCg00550 and AtCg00560 and AtCg00570 and AtCg00580 and AtCg00690 and AtCg00700
   KEGG R09503; MetaNetX MNXR112923

784. photosystem II (PSII_h_EXP_514), EC 1.10.3.9
   2 H2O, water [chloroplast] + 4 H+, proton [chloroplast] + 4 Photon [chloroplast] + 2 Plastoquinone-9 [chloroplast] + 0.0101535 prot_G00236 [chloroplast] + 0.00851752 prot_G00247 [chloroplast] + 0.0043989 prot_G00294 [chloroplast] + 0.00585607 prot_G00357 [chloroplast] + 0.00411388 prot_G00602 [chloroplast] + 0.00354605 prot_G00645 [chloroplast] + 0.00334461 prot_G00899 [chloroplast] + 0.0105954 prot_G00948 [chloroplast] + 0.00721216 prot_G00996 [chloroplast] + 0.0266649 prot_G01579 [chloroplast] + 0.0033811 prot_G01673 [chloroplast] + 0.0118793 prot_G01693 [chloroplast] + 0.0170967 prot_G01712 [chloroplast] + 0.0144323 prot_P56761 [chloroplast] + 0.00342562 prot_P56779 [chloroplast] + 0.00150243 prot_P56781 [chloroplast] + 0.0025454 prot_P56782 [chloroplast] + 0.00239724 prot_P56790 [chloroplast] + 0.00163125 prot_P60129 [chloroplast] + 0.00139477 prot_P61839 [chloroplast] + 0.00161446 prot_P62095 [chloroplast] + 0.00152104 prot_P62100 [chloroplast] + 0.00138054 prot_P62109 [chloroplast] + 0.00172321 prot_P62113 [chloroplast] -> O2, oxygen [chloroplast] + 4 H+, proton [thylakoidLumen] + 2 Plastoquinol-9 [chloroplast]
   Genes: ATSah_0_CG10480 and ATSah_0_CG10880 and ATSah_0_CG11100 and ATSah_0_CG11420 and ATSah_0_1G15510 and ATSah_0_1G42560 and ATSah_0_1G60130 and ATSah_0_1G70900 and ATSah_0_2G15380 and ATSah_0_2G30860 and ATSah_0_3G30240 and ATSah_0_3G46130 and ATSah_0_4G29200 and AtCg00070 and AtCg00080 and AtCg00220 and AtCg00270 and AtCg00300 and AtCg00550 and AtCg00560 and AtCg00570 and AtCg00580 and AtCg00690 and AtCg00700
   KEGG R09503; MetaNetX MNXR112923

785. photosystem II (PSII_h_EXP_515), EC 1.10.3.9
   2 H2O, water [chloroplast] + 4 H+, proton [chloroplast] + 4 Photon [chloroplast] + 2 Plastoquinone-9 [chloroplast] + 0.0101535 prot_G00236 [chloroplast] + 0.00851752 prot_G00247 [chloroplast] + 0.0043989 prot_G00294 [chloroplast] + 0.00585607 prot_G00357 [chloroplast] + 0.00411388 prot_G00602 [chloroplast] + 0.00354605 prot_G00645 [chloroplast] + 0.00334461 prot_G00899 [chloroplast] + 0.0105954 prot_G00948 [chloroplast] + 0.00721216 prot_G00996 [chloroplast] + 0.0266649 prot_G01579 [chloroplast] + 0.0033811 prot_G01591 [chloroplast] + 0.0170967 prot_G01637 [chloroplast] + 0.0118793 prot_G01693 [chloroplast] + 0.0144323 prot_P56761 [chloroplast] + 0.00342562 prot_P56779 [chloroplast] + 0.00150243 prot_P56781 [chloroplast] + 0.0025454 prot_P56782 [chloroplast] + 0.00239724 prot_P56790 [chloroplast] + 0.00163125 prot_P60129 [chloroplast] + 0.00139477 prot_P61839 [chloroplast] + 0.00161446 prot_P62095 [chloroplast] + 0.00152104 prot_P62100 [chloroplast] + 0.00138054 prot_P62109 [chloroplast] + 0.00172321 prot_P62113 [chloroplast] -> O2, oxygen [chloroplast] + 4 H+, proton [thylakoidLumen] + 2 Plastoquinol-9 [chloroplast]
   Genes: ATSah_0_CG10480 and ATSah_0_CG10980 and ATSah_0_CG10990 and ATSah_0_CG11420 and ATSah_0_1G15510 and ATSah_0_1G42560 and ATSah_0_1G60130 and ATSah_0_1G70900 and ATSah_0_2G15380 and ATSah_0_2G30860 and ATSah_0_3G30240 and ATSah_0_3G46130 and ATSah_0_4G29200 and AtCg00070 and AtCg00080 and AtCg00220 and AtCg00270 and AtCg00300 and AtCg00550 and AtCg00560 and AtCg00570 and AtCg00580 and AtCg00690 and AtCg00700
   KEGG R09503; MetaNetX MNXR112923

786. photosystem II (PSII_h_EXP_516), EC 1.10.3.9
   2 H2O, water [chloroplast] + 4 H+, proton [chloroplast] + 4 Photon [chloroplast] + 2 Plastoquinone-9 [chloroplast] + 0.0101535 prot_G00236 [chloroplast] + 0.00851752 prot_G00247 [chloroplast] + 0.0043989 prot_G00294 [chloroplast] + 0.00585607 prot_G00357 [chloroplast] + 0.00411388 prot_G00602 [chloroplast] + 0.00354605 prot_G00645 [chloroplast] + 0.00334461 prot_G00899 [chloroplast] + 0.0105954 prot_G00948 [chloroplast] + 0.00721216 prot_G00996 [chloroplast] + 0.0266649 prot_G01579 [chloroplast] + 0.0033811 prot_G01701 [chloroplast] + 0.0170967 prot_G01712 [chloroplast] + 0.0118793 prot_G01719 [chloroplast] + 0.0144323 prot_P56761 [chloroplast] + 0.00342562 prot_P56779 [chloroplast] + 0.00150243 prot_P56781 [chloroplast] + 0.0025454 prot_P56782 [chloroplast] + 0.00239724 prot_P56790 [chloroplast] + 0.00163125 prot_P60129 [chloroplast] + 0.00139477 prot_P61839 [chloroplast] + 0.00161446 prot_P62095 [chloroplast] + 0.00152104 prot_P62100 [chloroplast] + 0.00138054 prot_P62109 [chloroplast] + 0.00172321 prot_P62113 [chloroplast] -> O2, oxygen [chloroplast] + 4 H+, proton [thylakoidLumen] + 2 Plastoquinol-9 [chloroplast]
   Genes: ATSah_0_CG10480 and ATSah_0_CG10880 and ATSah_0_CG10890 and ATSah_0_CG11620 and ATSah_0_1G15510 and ATSah_0_1G42560 and ATSah_0_1G60130 and ATSah_0_1G70900 and ATSah_0_2G15380 and ATSah_0_2G30860 and ATSah_0_3G30240 and ATSah_0_3G46130 and ATSah_0_4G29200 and AtCg00070 and AtCg00080 and AtCg00220 and AtCg00270 and AtCg00300 and AtCg00550 and AtCg00560 and AtCg00570 and AtCg00580 and AtCg00690 and AtCg00700
   KEGG R09503; MetaNetX MNXR112923

787. photosystem II (PSII_h_EXP_517), EC 1.10.3.9
   2 H2O, water [chloroplast] + 4 H+, proton [chloroplast] + 4 Photon [chloroplast] + 2 Plastoquinone-9 [chloroplast] + 0.0101535 prot_G00236 [chloroplast] + 0.00851752 prot_G00247 [chloroplast] + 0.0043989 prot_G00294 [chloroplast] + 0.00585607 prot_G00357 [chloroplast] + 0.00411388 prot_G00602 [chloroplast] + 0.00354605 prot_G00645 [chloroplast] + 0.00334461 prot_G00899 [chloroplast] + 0.0105954 prot_G00948 [chloroplast] + 0.00721216 prot_G00996 [chloroplast] + 0.0118793 prot_G01693 [chloroplast] + 0.0033811 prot_G01701 [chloroplast] + 0.0170967 prot_G01712 [chloroplast] + 0.0266649 prot_G01737 [chloroplast] + 0.0144323 prot_P56761 [chloroplast] + 0.00342562 prot_P56779 [chloroplast] + 0.00150243 prot_P56781 [chloroplast] + 0.0025454 prot_P56782 [chloroplast] + 0.00239724 prot_P56790 [chloroplast] + 0.00163125 prot_P60129 [chloroplast] + 0.00139477 prot_P61839 [chloroplast] + 0.00161446 prot_P62095 [chloroplast] + 0.00152104 prot_P62100 [chloroplast] + 0.00138054 prot_P62109 [chloroplast] + 0.00172321 prot_P62113 [chloroplast] -> O2, oxygen [chloroplast] + 4 H+, proton [thylakoidLumen] + 2 Plastoquinol-9 [chloroplast]
   Genes: ATSah_0_CG10660 and ATSah_0_CG10880 and ATSah_0_CG10890 and ATSah_0_CG11420 and ATSah_0_1G15510 and ATSah_0_1G42560 and ATSah_0_1G60130 and ATSah_0_1G70900 and ATSah_0_2G15380 and ATSah_0_2G30860 and ATSah_0_3G30240 and ATSah_0_3G46130 and ATSah_0_4G29200 and AtCg00070 and AtCg00080 and AtCg00220 and AtCg00270 and AtCg00300 and AtCg00550 and AtCg00560 and AtCg00570 and AtCg00580 and AtCg00690 and AtCg00700
   KEGG R09503; MetaNetX MNXR112923

788. photosystem II (PSII_h_EXP_518), EC 1.10.3.9
   2 H2O, water [chloroplast] + 4 H+, proton [chloroplast] + 4 Photon [chloroplast] + 2 Plastoquinone-9 [chloroplast] + 0.0101535 prot_G00236 [chloroplast] + 0.00851752 prot_G00247 [chloroplast] + 0.0043989 prot_G00294 [chloroplast] + 0.00585607 prot_G00357 [chloroplast] + 0.00411388 prot_G00602 [chloroplast] + 0.00354605 prot_G00645 [chloroplast] + 0.00334461 prot_G00899 [chloroplast] + 0.0105954 prot_G00948 [chloroplast] + 0.00721216 prot_G00996 [chloroplast] + 0.0266649 prot_G01623 [chloroplast] + 0.0170967 prot_G01637 [chloroplast] + 0.0118793 prot_G01693 [chloroplast] + 0.0033811 prot_G01701 [chloroplast] + 0.0144323 prot_P56761 [chloroplast] + 0.00342562 prot_P56779 [chloroplast] + 0.00150243 prot_P56781 [chloroplast] + 0.0025454 prot_P56782 [chloroplast] + 0.00239724 prot_P56790 [chloroplast] + 0.00163125 prot_P60129 [chloroplast] + 0.00139477 prot_P61839 [chloroplast] + 0.00161446 prot_P62095 [chloroplast] + 0.00152104 prot_P62100 [chloroplast] + 0.00138054 prot_P62109 [chloroplast] + 0.00172321 prot_P62113 [chloroplast] -> O2, oxygen [chloroplast] + 4 H+, proton [thylakoidLumen] + 2 Plastoquinol-9 [chloroplast]
   Genes: ATSah_0_CG10560 and ATSah_0_CG10890 and ATSah_0_CG10980 and ATSah_0_CG11420 and ATSah_0_1G15510 and ATSah_0_1G42560 and ATSah_0_1G60130 and ATSah_0_1G70900 and ATSah_0_2G15380 and ATSah_0_2G30860 and ATSah_0_3G30240 and ATSah_0_3G46130 and ATSah_0_4G29200 and AtCg00070 and AtCg00080 and AtCg00220 and AtCg00270 and AtCg00300 and AtCg00550 and AtCg00560 and AtCg00570 and AtCg00580 and AtCg00690 and AtCg00700
   KEGG R09503; MetaNetX MNXR112923

789. photosystem II (PSII_h_EXP_519), EC 1.10.3.9
   2 H2O, water [chloroplast] + 4 H+, proton [chloroplast] + 4 Photon [chloroplast] + 2 Plastoquinone-9 [chloroplast] + 0.0101535 prot_G00236 [chloroplast] + 0.00851752 prot_G00247 [chloroplast] + 0.0043989 prot_G00294 [chloroplast] + 0.00585607 prot_G00357 [chloroplast] + 0.00411388 prot_G00602 [chloroplast] + 0.00354605 prot_G00645 [chloroplast] + 0.00334461 prot_G00899 [chloroplast] + 0.0105954 prot_G00948 [chloroplast] + 0.00721216 prot_G00996 [chloroplast] + 0.0033811 prot_G01591 [chloroplast] + 0.0266649 prot_G01623 [chloroplast] + 0.0118793 prot_G01693 [chloroplast] + 0.0170967 prot_G01712 [chloroplast] + 0.0144323 prot_P56761 [chloroplast] + 0.00342562 prot_P56779 [chloroplast] + 0.00150243 prot_P56781 [chloroplast] + 0.0025454 prot_P56782 [chloroplast] + 0.00239724 prot_P56790 [chloroplast] + 0.00163125 prot_P60129 [chloroplast] + 0.00139477 prot_P61839 [chloroplast] + 0.00161446 prot_P62095 [chloroplast] + 0.00152104 prot_P62100 [chloroplast] + 0.00138054 prot_P62109 [chloroplast] + 0.00172321 prot_P62113 [chloroplast] -> O2, oxygen [chloroplast] + 4 H+, proton [thylakoidLumen] + 2 Plastoquinol-9 [chloroplast]
   Genes: ATSah_0_CG10560 and ATSah_0_CG10880 and ATSah_0_CG10990 and ATSah_0_CG11420 and ATSah_0_1G15510 and ATSah_0_1G42560 and ATSah_0_1G60130 and ATSah_0_1G70900 and ATSah_0_2G15380 and ATSah_0_2G30860 and ATSah_0_3G30240 and ATSah_0_3G46130 and ATSah_0_4G29200 and AtCg00070 and AtCg00080 and AtCg00220 and AtCg00270 and AtCg00300 and AtCg00550 and AtCg00560 and AtCg00570 and AtCg00580 and AtCg00690 and AtCg00700
   KEGG R09503; MetaNetX MNXR112923

790. photosystem II (PSII_h_EXP_52), EC 1.10.3.9
   2 H2O, water [chloroplast] + 4 H+, proton [chloroplast] + 4 Photon [chloroplast] + 2 Plastoquinone-9 [chloroplast] + 0.0101535 prot_G00236 [chloroplast] + 0.00851752 prot_G00247 [chloroplast] + 0.0043989 prot_G00294 [chloroplast] + 0.00585607 prot_G00357 [chloroplast] + 0.00411388 prot_G00602 [chloroplast] + 0.00354605 prot_G00645 [chloroplast] + 0.00334461 prot_G00899 [chloroplast] + 0.00721216 prot_G00996 [chloroplast] + 0.0106338 prot_G01424 [chloroplast] + 0.0266649 prot_G01579 [chloroplast] + 0.0033811 prot_G01591 [chloroplast] + 0.0170967 prot_G01712 [chloroplast] + 0.0118793 prot_G01719 [chloroplast] + 0.0144323 prot_P56761 [chloroplast] + 0.00342562 prot_P56779 [chloroplast] + 0.00150243 prot_P56781 [chloroplast] + 0.0025454 prot_P56782 [chloroplast] + 0.00239724 prot_P56790 [chloroplast] + 0.00163125 prot_P60129 [chloroplast] + 0.00139477 prot_P61839 [chloroplast] + 0.00161446 prot_P62095 [chloroplast] + 0.00152104 prot_P62100 [chloroplast] + 0.00138054 prot_P62109 [chloroplast] + 0.00172321 prot_P62113 [chloroplast] -> O2, oxygen [chloroplast] + 4 H+, proton [thylakoidLumen] + 2 Plastoquinol-9 [chloroplast]
   Genes: ATSah_0_CG10480 and ATSah_0_CG10880 and ATSah_0_CG10990 and ATSah_0_CG11620 and ATSah_0_1G15510 and ATSah_0_1G42560 and ATSah_0_1G60130 and ATSah_0_1G70900 and ATSah_0_2G15380 and ATSah_0_2G30860 and ATSah_0_3G30240 and ATSah_0_4G29200 and ATSah_0_5G64760 and AtCg00070 and AtCg00080 and AtCg00220 and AtCg00270 and AtCg00300 and AtCg00550 and AtCg00560 and AtCg00570 and AtCg00580 and AtCg00690 and AtCg00700
   KEGG R09503; MetaNetX MNXR112923

791. photosystem II (PSII_h_EXP_520), EC 1.10.3.9
   2 H2O, water [chloroplast] + 4 H+, proton [chloroplast] + 4 Photon [chloroplast] + 2 Plastoquinone-9 [chloroplast] + 0.0101535 prot_G00236 [chloroplast] + 0.00851752 prot_G00247 [chloroplast] + 0.0043989 prot_G00294 [chloroplast] + 0.00585607 prot_G00357 [chloroplast] + 0.00411388 prot_G00602 [chloroplast] + 0.00354605 prot_G00645 [chloroplast] + 0.00334461 prot_G00899 [chloroplast] + 0.0105954 prot_G00948 [chloroplast] + 0.00721216 prot_G00996 [chloroplast] + 0.0170967 prot_G01606 [chloroplast] + 0.0033811 prot_G01673 [chloroplast] + 0.0118793 prot_G01693 [chloroplast] + 0.0266649 prot_G01748 [chloroplast] + 0.0144323 prot_P56761 [chloroplast] + 0.00342562 prot_P56779 [chloroplast] + 0.00150243 prot_P56781 [chloroplast] + 0.0025454 prot_P56782 [chloroplast] + 0.00239724 prot_P56790 [chloroplast] + 0.00163125 prot_P60129 [chloroplast] + 0.00139477 prot_P61839 [chloroplast] + 0.00161446 prot_P62095 [chloroplast] + 0.00152104 prot_P62100 [chloroplast] + 0.00138054 prot_P62109 [chloroplast] + 0.00172321 prot_P62113 [chloroplast] -> O2, oxygen [chloroplast] + 4 H+, proton [thylakoidLumen] + 2 Plastoquinol-9 [chloroplast]
   Genes: ATSah_0_CG10210 and ATSah_0_CG11090 and ATSah_0_CG11100 and ATSah_0_CG11420 and ATSah_0_1G15510 and ATSah_0_1G42560 and ATSah_0_1G60130 and ATSah_0_1G70900 and ATSah_0_2G15380 and ATSah_0_2G30860 and ATSah_0_3G30240 and ATSah_0_3G46130 and ATSah_0_4G29200 and AtCg00070 and AtCg00080 and AtCg00220 and AtCg00270 and AtCg00300 and AtCg00550 and AtCg00560 and AtCg00570 and AtCg00580 and AtCg00690 and AtCg00700
   KEGG R09503; MetaNetX MNXR112923

792. photosystem II (PSII_h_EXP_521), EC 1.10.3.9
   2 H2O, water [chloroplast] + 4 H+, proton [chloroplast] + 4 Photon [chloroplast] + 2 Plastoquinone-9 [chloroplast] + 0.0101535 prot_G00236 [chloroplast] + 0.00851752 prot_G00247 [chloroplast] + 0.0043989 prot_G00294 [chloroplast] + 0.00585607 prot_G00357 [chloroplast] + 0.00411388 prot_G00602 [chloroplast] + 0.00354605 prot_G00645 [chloroplast] + 0.00334461 prot_G00899 [chloroplast] + 0.0105954 prot_G00948 [chloroplast] + 0.00721216 prot_G00996 [chloroplast] + 0.0118793 prot_G01693 [chloroplast] + 0.0033811 prot_G01701 [chloroplast] + 0.0170967 prot_G01712 [chloroplast] + 0.0266649 prot_G01722 [chloroplast] + 0.0144323 prot_P56761 [chloroplast] + 0.00342562 prot_P56779 [chloroplast] + 0.00150243 prot_P56781 [chloroplast] + 0.0025454 prot_P56782 [chloroplast] + 0.00239724 prot_P56790 [chloroplast] + 0.00163125 prot_P60129 [chloroplast] + 0.00139477 prot_P61839 [chloroplast] + 0.00161446 prot_P62095 [chloroplast] + 0.00152104 prot_P62100 [chloroplast] + 0.00138054 prot_P62109 [chloroplast] + 0.00172321 prot_P62113 [chloroplast] -> O2, oxygen [chloroplast] + 4 H+, proton [thylakoidLumen] + 2 Plastoquinol-9 [chloroplast]
   Genes: ATSah_0_CG10620 and ATSah_0_CG10880 and ATSah_0_CG10890 and ATSah_0_CG11420 and ATSah_0_1G15510 and ATSah_0_1G42560 and ATSah_0_1G60130 and ATSah_0_1G70900 and ATSah_0_2G15380 and ATSah_0_2G30860 and ATSah_0_3G30240 and ATSah_0_3G46130 and ATSah_0_4G29200 and AtCg00070 and AtCg00080 and AtCg00220 and AtCg00270 and AtCg00300 and AtCg00550 and AtCg00560 and AtCg00570 and AtCg00580 and AtCg00690 and AtCg00700
   KEGG R09503; MetaNetX MNXR112923

793. photosystem II (PSII_h_EXP_522), EC 1.10.3.9
   2 H2O, water [chloroplast] + 4 H+, proton [chloroplast] + 4 Photon [chloroplast] + 2 Plastoquinone-9 [chloroplast] + 0.0101535 prot_G00236 [chloroplast] + 0.00851752 prot_G00247 [chloroplast] + 0.0043989 prot_G00294 [chloroplast] + 0.00585607 prot_G00357 [chloroplast] + 0.00411388 prot_G00602 [chloroplast] + 0.00354605 prot_G00645 [chloroplast] + 0.00334461 prot_G00899 [chloroplast] + 0.0105954 prot_G00948 [chloroplast] + 0.00721216 prot_G00996 [chloroplast] + 0.0170967 prot_G01606 [chloroplast] + 0.0033811 prot_G01701 [chloroplast] + 0.0118793 prot_G01719 [chloroplast] + 0.0266649 prot_G01748 [chloroplast] + 0.0144323 prot_P56761 [chloroplast] + 0.00342562 prot_P56779 [chloroplast] + 0.00150243 prot_P56781 [chloroplast] + 0.0025454 prot_P56782 [chloroplast] + 0.00239724 prot_P56790 [chloroplast] + 0.00163125 prot_P60129 [chloroplast] + 0.00139477 prot_P61839 [chloroplast] + 0.00161446 prot_P62095 [chloroplast] + 0.00152104 prot_P62100 [chloroplast] + 0.00138054 prot_P62109 [chloroplast] + 0.00172321 prot_P62113 [chloroplast] -> O2, oxygen [chloroplast] + 4 H+, proton [thylakoidLumen] + 2 Plastoquinol-9 [chloroplast]
   Genes: ATSah_0_CG10210 and ATSah_0_CG10890 and ATSah_0_CG11090 and ATSah_0_CG11620 and ATSah_0_1G15510 and ATSah_0_1G42560 and ATSah_0_1G60130 and ATSah_0_1G70900 and ATSah_0_2G15380 and ATSah_0_2G30860 and ATSah_0_3G30240 and ATSah_0_3G46130 and ATSah_0_4G29200 and AtCg00070 and AtCg00080 and AtCg00220 and AtCg00270 and AtCg00300 and AtCg00550 and AtCg00560 and AtCg00570 and AtCg00580 and AtCg00690 and AtCg00700
   KEGG R09503; MetaNetX MNXR112923

794. photosystem II (PSII_h_EXP_523), EC 1.10.3.9
   2 H2O, water [chloroplast] + 4 H+, proton [chloroplast] + 4 Photon [chloroplast] + 2 Plastoquinone-9 [chloroplast] + 0.0101535 prot_G00236 [chloroplast] + 0.00851752 prot_G00247 [chloroplast] + 0.0043989 prot_G00294 [chloroplast] + 0.00585607 prot_G00357 [chloroplast] + 0.00411388 prot_G00602 [chloroplast] + 0.00354605 prot_G00645 [chloroplast] + 0.00334461 prot_G00899 [chloroplast] + 0.0105954 prot_G00948 [chloroplast] + 0.00721216 prot_G00996 [chloroplast] + 0.0033811 prot_G01673 [chloroplast] + 0.0170967 prot_G01712 [chloroplast] + 0.0118793 prot_G01719 [chloroplast] + 0.0266649 prot_G01748 [chloroplast] + 0.0144323 prot_P56761 [chloroplast] + 0.00342562 prot_P56779 [chloroplast] + 0.00150243 prot_P56781 [chloroplast] + 0.0025454 prot_P56782 [chloroplast] + 0.00239724 prot_P56790 [chloroplast] + 0.00163125 prot_P60129 [chloroplast] + 0.00139477 prot_P61839 [chloroplast] + 0.00161446 prot_P62095 [chloroplast] + 0.00152104 prot_P62100 [chloroplast] + 0.00138054 prot_P62109 [chloroplast] + 0.00172321 prot_P62113 [chloroplast] -> O2, oxygen [chloroplast] + 4 H+, proton [thylakoidLumen] + 2 Plastoquinol-9 [chloroplast]
   Genes: ATSah_0_CG10210 and ATSah_0_CG10880 and ATSah_0_CG11100 and ATSah_0_CG11620 and ATSah_0_1G15510 and ATSah_0_1G42560 and ATSah_0_1G60130 and ATSah_0_1G70900 and ATSah_0_2G15380 and ATSah_0_2G30860 and ATSah_0_3G30240 and ATSah_0_3G46130 and ATSah_0_4G29200 and AtCg00070 and AtCg00080 and AtCg00220 and AtCg00270 and AtCg00300 and AtCg00550 and AtCg00560 and AtCg00570 and AtCg00580 and AtCg00690 and AtCg00700
   KEGG R09503; MetaNetX MNXR112923

795. photosystem II (PSII_h_EXP_524), EC 1.10.3.9
   2 H2O, water [chloroplast] + 4 H+, proton [chloroplast] + 4 Photon [chloroplast] + 2 Plastoquinone-9 [chloroplast] + 0.0101535 prot_G00236 [chloroplast] + 0.00851752 prot_G00247 [chloroplast] + 0.0043989 prot_G00294 [chloroplast] + 0.00585607 prot_G00357 [chloroplast] + 0.00411388 prot_G00602 [chloroplast] + 0.00354605 prot_G00645 [chloroplast] + 0.00334461 prot_G00899 [chloroplast] + 0.0105954 prot_G00948 [chloroplast] + 0.00721216 prot_G00996 [chloroplast] + 0.0033811 prot_G01591 [chloroplast] + 0.0170967 prot_G01637 [chloroplast] + 0.0118793 prot_G01719 [chloroplast] + 0.0266649 prot_G01748 [chloroplast] + 0.0144323 prot_P56761 [chloroplast] + 0.00342562 prot_P56779 [chloroplast] + 0.00150243 prot_P56781 [chloroplast] + 0.0025454 prot_P56782 [chloroplast] + 0.00239724 prot_P56790 [chloroplast] + 0.00163125 prot_P60129 [chloroplast] + 0.00139477 prot_P61839 [chloroplast] + 0.00161446 prot_P62095 [chloroplast] + 0.00152104 prot_P62100 [chloroplast] + 0.00138054 prot_P62109 [chloroplast] + 0.00172321 prot_P62113 [chloroplast] -> O2, oxygen [chloroplast] + 4 H+, proton [thylakoidLumen] + 2 Plastoquinol-9 [chloroplast]
   Genes: ATSah_0_CG10210 and ATSah_0_CG10980 and ATSah_0_CG10990 and ATSah_0_CG11620 and ATSah_0_1G15510 and ATSah_0_1G42560 and ATSah_0_1G60130 and ATSah_0_1G70900 and ATSah_0_2G15380 and ATSah_0_2G30860 and ATSah_0_3G30240 and ATSah_0_3G46130 and ATSah_0_4G29200 and AtCg00070 and AtCg00080 and AtCg00220 and AtCg00270 and AtCg00300 and AtCg00550 and AtCg00560 and AtCg00570 and AtCg00580 and AtCg00690 and AtCg00700
   KEGG R09503; MetaNetX MNXR112923

796. photosystem II (PSII_h_EXP_525), EC 1.10.3.9
   2 H2O, water [chloroplast] + 4 H+, proton [chloroplast] + 4 Photon [chloroplast] + 2 Plastoquinone-9 [chloroplast] + 0.0101535 prot_G00236 [chloroplast] + 0.00851752 prot_G00247 [chloroplast] + 0.0043989 prot_G00294 [chloroplast] + 0.00585607 prot_G00357 [chloroplast] + 0.00411388 prot_G00602 [chloroplast] + 0.00354605 prot_G00645 [chloroplast] + 0.00334461 prot_G00899 [chloroplast] + 0.0105954 prot_G00948 [chloroplast] + 0.00721216 prot_G00996 [chloroplast] + 0.0266649 prot_G01579 [chloroplast] + 0.0170967 prot_G01637 [chloroplast] + 0.0118793 prot_G01693 [chloroplast] + 0.0033811 prot_G01701 [chloroplast] + 0.0144323 prot_P56761 [chloroplast] + 0.00342562 prot_P56779 [chloroplast] + 0.00150243 prot_P56781 [chloroplast] + 0.0025454 prot_P56782 [chloroplast] + 0.00239724 prot_P56790 [chloroplast] + 0.00163125 prot_P60129 [chloroplast] + 0.00139477 prot_P61839 [chloroplast] + 0.00161446 prot_P62095 [chloroplast] + 0.00152104 prot_P62100 [chloroplast] + 0.00138054 prot_P62109 [chloroplast] + 0.00172321 prot_P62113 [chloroplast] -> O2, oxygen [chloroplast] + 4 H+, proton [thylakoidLumen] + 2 Plastoquinol-9 [chloroplast]
   Genes: ATSah_0_CG10480 and ATSah_0_CG10890 and ATSah_0_CG10980 and ATSah_0_CG11420 and ATSah_0_1G15510 and ATSah_0_1G42560 and ATSah_0_1G60130 and ATSah_0_1G70900 and ATSah_0_2G15380 and ATSah_0_2G30860 and ATSah_0_3G30240 and ATSah_0_3G46130 and ATSah_0_4G29200 and AtCg00070 and AtCg00080 and AtCg00220 and AtCg00270 and AtCg00300 and AtCg00550 and AtCg00560 and AtCg00570 and AtCg00580 and AtCg00690 and AtCg00700
   KEGG R09503; MetaNetX MNXR112923

797. photosystem II (PSII_h_EXP_526), EC 1.10.3.9
   2 H2O, water [chloroplast] + 4 H+, proton [chloroplast] + 4 Photon [chloroplast] + 2 Plastoquinone-9 [chloroplast] + 0.0101535 prot_G00236 [chloroplast] + 0.00851752 prot_G00247 [chloroplast] + 0.0043989 prot_G00294 [chloroplast] + 0.00585607 prot_G00357 [chloroplast] + 0.00411388 prot_G00602 [chloroplast] + 0.00354605 prot_G00645 [chloroplast] + 0.00334461 prot_G00899 [chloroplast] + 0.0105954 prot_G00948 [chloroplast] + 0.00721216 prot_G00996 [chloroplast] + 0.0266649 prot_G01579 [chloroplast] + 0.0033811 prot_G01591 [chloroplast] + 0.0118793 prot_G01693 [chloroplast] + 0.0170967 prot_G01712 [chloroplast] + 0.0144323 prot_P56761 [chloroplast] + 0.00342562 prot_P56779 [chloroplast] + 0.00150243 prot_P56781 [chloroplast] + 0.0025454 prot_P56782 [chloroplast] + 0.00239724 prot_P56790 [chloroplast] + 0.00163125 prot_P60129 [chloroplast] + 0.00139477 prot_P61839 [chloroplast] + 0.00161446 prot_P62095 [chloroplast] + 0.00152104 prot_P62100 [chloroplast] + 0.00138054 prot_P62109 [chloroplast] + 0.00172321 prot_P62113 [chloroplast] -> O2, oxygen [chloroplast] + 4 H+, proton [thylakoidLumen] + 2 Plastoquinol-9 [chloroplast]
   Genes: ATSah_0_CG10480 and ATSah_0_CG10880 and ATSah_0_CG10990 and ATSah_0_CG11420 and ATSah_0_1G15510 and ATSah_0_1G42560 and ATSah_0_1G60130 and ATSah_0_1G70900 and ATSah_0_2G15380 and ATSah_0_2G30860 and ATSah_0_3G30240 and ATSah_0_3G46130 and ATSah_0_4G29200 and AtCg00070 and AtCg00080 and AtCg00220 and AtCg00270 and AtCg00300 and AtCg00550 and AtCg00560 and AtCg00570 and AtCg00580 and AtCg00690 and AtCg00700
   KEGG R09503; MetaNetX MNXR112923

798. photosystem II (PSII_h_EXP_527), EC 1.10.3.9
   2 H2O, water [chloroplast] + 4 H+, proton [chloroplast] + 4 Photon [chloroplast] + 2 Plastoquinone-9 [chloroplast] + 0.0101535 prot_G00236 [chloroplast] + 0.00851752 prot_G00247 [chloroplast] + 0.0043989 prot_G00294 [chloroplast] + 0.00585607 prot_G00357 [chloroplast] + 0.00411388 prot_G00602 [chloroplast] + 0.00354605 prot_G00645 [chloroplast] + 0.00334461 prot_G00899 [chloroplast] + 0.0105954 prot_G00948 [chloroplast] + 0.00721216 prot_G00996 [chloroplast] + 0.0266649 prot_G01623 [chloroplast] + 0.0118793 prot_G01693 [chloroplast] + 0.0033811 prot_G01701 [chloroplast] + 0.0170967 prot_G01712 [chloroplast] + 0.0144323 prot_P56761 [chloroplast] + 0.00342562 prot_P56779 [chloroplast] + 0.00150243 prot_P56781 [chloroplast] + 0.0025454 prot_P56782 [chloroplast] + 0.00239724 prot_P56790 [chloroplast] + 0.00163125 prot_P60129 [chloroplast] + 0.00139477 prot_P61839 [chloroplast] + 0.00161446 prot_P62095 [chloroplast] + 0.00152104 prot_P62100 [chloroplast] + 0.00138054 prot_P62109 [chloroplast] + 0.00172321 prot_P62113 [chloroplast] -> O2, oxygen [chloroplast] + 4 H+, proton [thylakoidLumen] + 2 Plastoquinol-9 [chloroplast]
   Genes: ATSah_0_CG10560 and ATSah_0_CG10880 and ATSah_0_CG10890 and ATSah_0_CG11420 and ATSah_0_1G15510 and ATSah_0_1G42560 and ATSah_0_1G60130 and ATSah_0_1G70900 and ATSah_0_2G15380 and ATSah_0_2G30860 and ATSah_0_3G30240 and ATSah_0_3G46130 and ATSah_0_4G29200 and AtCg00070 and AtCg00080 and AtCg00220 and AtCg00270 and AtCg00300 and AtCg00550 and AtCg00560 and AtCg00570 and AtCg00580 and AtCg00690 and AtCg00700
   KEGG R09503; MetaNetX MNXR112923

799. photosystem II (PSII_h_EXP_528), EC 1.10.3.9
   2 H2O, water [chloroplast] + 4 H+, proton [chloroplast] + 4 Photon [chloroplast] + 2 Plastoquinone-9 [chloroplast] + 0.0101535 prot_G00236 [chloroplast] + 0.00851752 prot_G00247 [chloroplast] + 0.0043989 prot_G00294 [chloroplast] + 0.00585607 prot_G00357 [chloroplast] + 0.00411388 prot_G00602 [chloroplast] + 0.00354605 prot_G00645 [chloroplast] + 0.00334461 prot_G00899 [chloroplast] + 0.0105954 prot_G00948 [chloroplast] + 0.00721216 prot_G00996 [chloroplast] + 0.0033811 prot_G01591 [chloroplast] + 0.0170967 prot_G01606 [chloroplast] + 0.0118793 prot_G01693 [chloroplast] + 0.0266649 prot_G01748 [chloroplast] + 0.0144323 prot_P56761 [chloroplast] + 0.00342562 prot_P56779 [chloroplast] + 0.00150243 prot_P56781 [chloroplast] + 0.0025454 prot_P56782 [chloroplast] + 0.00239724 prot_P56790 [chloroplast] + 0.00163125 prot_P60129 [chloroplast] + 0.00139477 prot_P61839 [chloroplast] + 0.00161446 prot_P62095 [chloroplast] + 0.00152104 prot_P62100 [chloroplast] + 0.00138054 prot_P62109 [chloroplast] + 0.00172321 prot_P62113 [chloroplast] -> O2, oxygen [chloroplast] + 4 H+, proton [thylakoidLumen] + 2 Plastoquinol-9 [chloroplast]
   Genes: ATSah_0_CG10210 and ATSah_0_CG10990 and ATSah_0_CG11090 and ATSah_0_CG11420 and ATSah_0_1G15510 and ATSah_0_1G42560 and ATSah_0_1G60130 and ATSah_0_1G70900 and ATSah_0_2G15380 and ATSah_0_2G30860 and ATSah_0_3G30240 and ATSah_0_3G46130 and ATSah_0_4G29200 and AtCg00070 and AtCg00080 and AtCg00220 and AtCg00270 and AtCg00300 and AtCg00550 and AtCg00560 and AtCg00570 and AtCg00580 and AtCg00690 and AtCg00700
   KEGG R09503; MetaNetX MNXR112923

800. photosystem II (PSII_h_EXP_529), EC 1.10.3.9
   2 H2O, water [chloroplast] + 4 H+, proton [chloroplast] + 4 Photon [chloroplast] + 2 Plastoquinone-9 [chloroplast] + 0.0101535 prot_G00236 [chloroplast] + 0.00851752 prot_G00247 [chloroplast] + 0.0043989 prot_G00294 [chloroplast] + 0.00585607 prot_G00357 [chloroplast] + 0.00411388 prot_G00602 [chloroplast] + 0.00354605 prot_G00645 [chloroplast] + 0.00334461 prot_G00899 [chloroplast] + 0.0105954 prot_G00948 [chloroplast] + 0.00721216 prot_G00996 [chloroplast] + 0.0170967 prot_G01637 [chloroplast] + 0.0033811 prot_G01673 [chloroplast] + 0.0118793 prot_G01693 [chloroplast] + 0.0266649 prot_G01748 [chloroplast] + 0.0144323 prot_P56761 [chloroplast] + 0.00342562 prot_P56779 [chloroplast] + 0.00150243 prot_P56781 [chloroplast] + 0.0025454 prot_P56782 [chloroplast] + 0.00239724 prot_P56790 [chloroplast] + 0.00163125 prot_P60129 [chloroplast] + 0.00139477 prot_P61839 [chloroplast] + 0.00161446 prot_P62095 [chloroplast] + 0.00152104 prot_P62100 [chloroplast] + 0.00138054 prot_P62109 [chloroplast] + 0.00172321 prot_P62113 [chloroplast] -> O2, oxygen [chloroplast] + 4 H+, proton [thylakoidLumen] + 2 Plastoquinol-9 [chloroplast]
   Genes: ATSah_0_CG10210 and ATSah_0_CG10980 and ATSah_0_CG11100 and ATSah_0_CG11420 and ATSah_0_1G15510 and ATSah_0_1G42560 and ATSah_0_1G60130 and ATSah_0_1G70900 and ATSah_0_2G15380 and ATSah_0_2G30860 and ATSah_0_3G30240 and ATSah_0_3G46130 and ATSah_0_4G29200 and AtCg00070 and AtCg00080 and AtCg00220 and AtCg00270 and AtCg00300 and AtCg00550 and AtCg00560 and AtCg00570 and AtCg00580 and AtCg00690 and AtCg00700
   KEGG R09503; MetaNetX MNXR112923

801. photosystem II (PSII_h_EXP_53), EC 1.10.3.9
   2 H2O, water [chloroplast] + 4 H+, proton [chloroplast] + 4 Photon [chloroplast] + 2 Plastoquinone-9 [chloroplast] + 0.0101535 prot_G00236 [chloroplast] + 0.00851752 prot_G00247 [chloroplast] + 0.0043989 prot_G00294 [chloroplast] + 0.00585607 prot_G00357 [chloroplast] + 0.00411388 prot_G00602 [chloroplast] + 0.00354605 prot_G00645 [chloroplast] + 0.00334461 prot_G00899 [chloroplast] + 0.00721216 prot_G00996 [chloroplast] + 0.0106338 prot_G01424 [chloroplast] + 0.0170967 prot_G01606 [chloroplast] + 0.0266649 prot_G01623 [chloroplast] + 0.0118793 prot_G01693 [chloroplast] + 0.0033811 prot_G01701 [chloroplast] + 0.0144323 prot_P56761 [chloroplast] + 0.00342562 prot_P56779 [chloroplast] + 0.00150243 prot_P56781 [chloroplast] + 0.0025454 prot_P56782 [chloroplast] + 0.00239724 prot_P56790 [chloroplast] + 0.00163125 prot_P60129 [chloroplast] + 0.00139477 prot_P61839 [chloroplast] + 0.00161446 prot_P62095 [chloroplast] + 0.00152104 prot_P62100 [chloroplast] + 0.00138054 prot_P62109 [chloroplast] + 0.00172321 prot_P62113 [chloroplast] -> O2, oxygen [chloroplast] + 4 H+, proton [thylakoidLumen] + 2 Plastoquinol-9 [chloroplast]
   Genes: ATSah_0_CG10560 and ATSah_0_CG10890 and ATSah_0_CG11090 and ATSah_0_CG11420 and ATSah_0_1G15510 and ATSah_0_1G42560 and ATSah_0_1G60130 and ATSah_0_1G70900 and ATSah_0_2G15380 and ATSah_0_2G30860 and ATSah_0_3G30240 and ATSah_0_4G29200 and ATSah_0_5G64760 and AtCg00070 and AtCg00080 and AtCg00220 and AtCg00270 and AtCg00300 and AtCg00550 and AtCg00560 and AtCg00570 and AtCg00580 and AtCg00690 and AtCg00700
   KEGG R09503; MetaNetX MNXR112923

802. photosystem II (PSII_h_EXP_530), EC 1.10.3.9
   2 H2O, water [chloroplast] + 4 H+, proton [chloroplast] + 4 Photon [chloroplast] + 2 Plastoquinone-9 [chloroplast] + 0.0101535 prot_G00236 [chloroplast] + 0.00851752 prot_G00247 [chloroplast] + 0.0043989 prot_G00294 [chloroplast] + 0.00585607 prot_G00357 [chloroplast] + 0.00411388 prot_G00602 [chloroplast] + 0.00354605 prot_G00645 [chloroplast] + 0.00334461 prot_G00899 [chloroplast] + 0.0105954 prot_G00948 [chloroplast] + 0.00721216 prot_G00996 [chloroplast] + 0.0170967 prot_G01637 [chloroplast] + 0.0033811 prot_G01701 [chloroplast] + 0.0118793 prot_G01719 [chloroplast] + 0.0266649 prot_G01748 [chloroplast] + 0.0144323 prot_P56761 [chloroplast] + 0.00342562 prot_P56779 [chloroplast] + 0.00150243 prot_P56781 [chloroplast] + 0.0025454 prot_P56782 [chloroplast] + 0.00239724 prot_P56790 [chloroplast] + 0.00163125 prot_P60129 [chloroplast] + 0.00139477 prot_P61839 [chloroplast] + 0.00161446 prot_P62095 [chloroplast] + 0.00152104 prot_P62100 [chloroplast] + 0.00138054 prot_P62109 [chloroplast] + 0.00172321 prot_P62113 [chloroplast] -> O2, oxygen [chloroplast] + 4 H+, proton [thylakoidLumen] + 2 Plastoquinol-9 [chloroplast]
   Genes: ATSah_0_CG10210 and ATSah_0_CG10890 and ATSah_0_CG10980 and ATSah_0_CG11620 and ATSah_0_1G15510 and ATSah_0_1G42560 and ATSah_0_1G60130 and ATSah_0_1G70900 and ATSah_0_2G15380 and ATSah_0_2G30860 and ATSah_0_3G30240 and ATSah_0_3G46130 and ATSah_0_4G29200 and AtCg00070 and AtCg00080 and AtCg00220 and AtCg00270 and AtCg00300 and AtCg00550 and AtCg00560 and AtCg00570 and AtCg00580 and AtCg00690 and AtCg00700
   KEGG R09503; MetaNetX MNXR112923